Membrane Lipid Metabolism in an organism or community that the file does not name
Subsystem of SRR9274808.asm1 (Gibbons-Lab/2021_microbiome_course_data), a genome-scale metabolic model of an organism or community that the file does not name. It holds 4 reactions and 4 genes.
The model file names no subsystems; reactions are grouped by the subsystem or pathway that their identifiers have in BiGG, VMH, KEGG or MetaCyc, so a group may be only a fragment of its pathway.

1. Acetyl-CoA carboxylase (ACCOAC), EC 6.4.1.2
   Acetyl-CoA + ATP + Bicarbonate => ADP + H+ + Malonyl CoA + Phosphate  (cytosol)
   Genes: k141_16_2 or k141_16_3 or (k141_16_2 and k141_16_3)

2. Malonyl-CoA-ACP transacylase (MCOATA), EC 2.3.1.-, 2.3.1.0, 2.3.1.39, 2.3.1.85, 2.3.1.86
   Acyl carrier protein + Malonyl CoA <=> CoA + Malonyl-[acyl-carrier protein]  (cytosol)
   Genes: k141_16_1 or (k141_16_1 and k141_44_415)

3. Acyl-CoA dehydrogenase (butanoyl-CoA) (ACOAD1fr)
   Crotonoyl-CoA + FADH2 => Butanoyl-CoA + FAD  (cytosol)

4. Acyl-CoA dehydrogenase (decanoyl-CoA) (ACOAD4f), EC 1.3.99.3
   Decanoyl-CoA (n-C10:0CoA) + FAD <=> Trans-Dec-2-enoyl-CoA + FADH2  (cytosol)